Transport in an organism or community that the file does not name
Subsystem of FNEB7-bin-1_model_KBase_model (celawson87/reverseEcology), a genome-scale metabolic model of an organism or community that the file does not name. It holds 61 reactions and 67 genes.
The model file names no subsystems; reactions are grouped by the subsystem or pathway that their identifiers have in BiGG, VMH, KEGG or MetaCyc, so a group may be only a fragment of its pathway.

- 2 H+ [cytosol_0] + H2 [cytosol_0] + Ubiquinone-8 [cytosol_0] => 2 H+ [extracellular_0] + Ubiquinol-8 [cytosol_0]. hydrogenase (ubiquinone-8: 2 protons) (EC 1.18.99.1), encoded by FNEB7-bin-1.genome.CDS.1460.
- H2O [cytosol_0] + ATP [cytosol_0] + Xylose [extracellular_0] => ADP [cytosol_0] + Phosphate [cytosol_0] + H+ [cytosol_0] + Xylose [cytosol_0]. D xylose transport via ABC system, encoded by (FNEB7-bin-1.genome.CDS.2737) and (FNEB7-bin-1.genome.CDS.2738) and (FNEB7-bin-1.genome.CDS.2739).
- H2O [cytosol_0] + ATP [cytosol_0] + L-alanylglycine [extracellular_0] => ADP [cytosol_0] + Phosphate [cytosol_0] + H+ [cytosol_0] + L-alanylglycine [cytosol_0]. oligopeptide transporting ATPase (EC 3.6.3.23, 3.A.1.5.-), encoded by ((FNEB7-bin-1.genome.CDS.2611)) or ((FNEB7-bin-1.genome.CDS.2888)) or ((FNEB7-bin-1.genome.CDS.2515 or FNEB7-bin-1.genome.CDS.2608)).
- H2O [cytosol_0] + ATP [cytosol_0] + ala-L-Thr-L [extracellular_0] => ADP [cytosol_0] + Phosphate [cytosol_0] + H+ [cytosol_0] + ala-L-Thr-L [cytosol_0]. Dipeptide transport via ABC system (ala-thr) (EC 3.A.1.5.-), encoded by ((FNEB7-bin-1.genome.CDS.2611)) or ((FNEB7-bin-1.genome.CDS.2888)) or ((FNEB7-bin-1.genome.CDS.2608 or FNEB7-bin-1.genome.CDS.2515)).
- H2O [cytosol_0] + ATP [cytosol_0] + ala-L-glu-L [extracellular_0] => ADP [cytosol_0] + Phosphate [cytosol_0] + H+ [cytosol_0] + ala-L-glu-L [cytosol_0]. Dipeptide transport via ABC system (ala-glu) (EC 3.A.1.5.-), encoded by ((FNEB7-bin-1.genome.CDS.2611)) or ((FNEB7-bin-1.genome.CDS.2888)) or ((FNEB7-bin-1.genome.CDS.2515 or FNEB7-bin-1.genome.CDS.2608)).
- H2O [cytosol_0] + ATP [cytosol_0] + Cbl [extracellular_0] => ADP [cytosol_0] + Phosphate [cytosol_0] + H+ [cytosol_0] + Cbl [cytosol_0]. Cob(1)alamin transport via ABC system (EC 3.6.3.33), encoded by (FNEB7-bin-1.genome.CDS.1845) and (FNEB7-bin-1.genome.CDS.1844).
- H2O [cytosol_0] => H2O [extracellular_0]. H2Ot5, encoded by unknown gene.
- NADH [cytosol_0] + NADP [cytosol_0] + 2 H+ [extracellular_0] <=> NAD [cytosol_0] + NADPH [cytosol_0] + 2 H+ [cytosol_0]. NAD(P) transhydrogenase (EC 1.6.1.1), encoded by (FNEB7-bin-1.genome.CDS.2753 or FNEB7-bin-1.genome.CDS.2752) and (FNEB7-bin-1.genome.CDS.2754).
- H2O [cytosol_0] + ATP [cytosol_0] + L-Leucine [extracellular_0] => ADP [cytosol_0] + Phosphate [cytosol_0] + H+ [cytosol_0] + L-Leucine [cytosol_0]. nonpolar amino acid transporting ATPase (EC 3.6.3.22), encoded by ((FNEB7-bin-1.genome.CDS.2425)) or ((FNEB7-bin-1.genome.CDS.2423)) or ((FNEB7-bin-1.genome.CDS.2424)) or ((FNEB7-bin-1.genome.CDS.2422)).
- H2O [cytosol_0] + ATP [cytosol_0] + Cys-Gly [extracellular_0] => ADP [cytosol_0] + Phosphate [cytosol_0] + H+ [cytosol_0] + Cys-Gly [cytosol_0]. oligopeptide transporting ATPase (EC 3.6.3.23, 3.A.1.5.-), encoded by ((FNEB7-bin-1.genome.CDS.2611)) or ((FNEB7-bin-1.genome.CDS.2888)) or ((FNEB7-bin-1.genome.CDS.2515 or FNEB7-bin-1.genome.CDS.2608)).
- NH3 [extracellular_0] <=> NH3 [cytosol_0]. Ammonia transport via diffusion, encoded by FNEB7-bin-1.genome.CDS.1780.
- H2O [cytosol_0] + ATP [cytosol_0] + Ni2+ [extracellular_0] => ADP [cytosol_0] + Phosphate [cytosol_0] + H+ [cytosol_0] + Ni2+ [cytosol_0]. nickel transport via ABC system (EC 3.6.3.24, 7.2.2.i), encoded by FNEB7-bin-1.genome.CDS.1816.
- H2O [cytosol_0] + ATP [cytosol_0] + Gly-Met [extracellular_0] => ADP [cytosol_0] + Phosphate [cytosol_0] + H+ [cytosol_0] + Gly-Met [cytosol_0]. oligopeptide transporting ATPase (EC 3.6.3.23, 3.A.1.5.-), encoded by ((FNEB7-bin-1.genome.CDS.2611)) or ((FNEB7-bin-1.genome.CDS.2888)) or ((FNEB7-bin-1.genome.CDS.2608 or FNEB7-bin-1.genome.CDS.2515)).
- H2O [cytosol_0] + ATP [cytosol_0] + Phosphate [extracellular_0] <=> ADP [cytosol_0] + 2 Phosphate [cytosol_0] + H+ [cytosol_0]. phosphate transporting ATPase (EC 3.6.3.27, 3.A.1.7.-, 7.3.2.1), encoded by (FNEB7-bin-1.genome.CDS.1705) and (FNEB7-bin-1.genome.CDS.1708) and (FNEB7-bin-1.genome.CDS.1707) and (FNEB7-bin-1.genome.CDS.1706).
- 0.5 O2 [cytosol_0] + 2.5 H+ [cytosol_0] + Ubiquinol-8 [cytosol_0] => H2O [cytosol_0] + 2.5 H+ [extracellular_0] + Ubiquinone-8 [cytosol_0]. cytochrome oxidase bo3 (ubiquinol-8: 2.5 protons), encoded by ((FNEB7-bin-1.genome.CDS.1460) and (FNEB7-bin-1.genome.CDS.1461)) or ((FNEB7-bin-1.genome.CDS.1859) and (FNEB7-bin-1.genome.CDS.2509 or FNEB7-bin-1.genome.CDS.1858)) or ((FNEB7-bin-1.genome.CDS.1462)).
- H2O [cytosol_0] + ATP [cytosol_0] + ala-L-asp-L [extracellular_0] => ADP [cytosol_0] + Phosphate [cytosol_0] + H+ [cytosol_0] + ala-L-asp-L [cytosol_0]. oligopeptide transporting ATPase (EC 3.6.3.23, 3.A.1.5.-), encoded by ((FNEB7-bin-1.genome.CDS.2611)) or ((FNEB7-bin-1.genome.CDS.2888)) or ((FNEB7-bin-1.genome.CDS.2515 or FNEB7-bin-1.genome.CDS.2608)).
- H2O [cytosol_0] + ATP [cytosol_0] + Gly-Phe [extracellular_0] => ADP [cytosol_0] + Phosphate [cytosol_0] + H+ [cytosol_0] + Gly-Phe [cytosol_0]. Gly-Phe ABC transporters (EC 3.A.1.5.-), encoded by ((FNEB7-bin-1.genome.CDS.2611)) or ((FNEB7-bin-1.genome.CDS.2888)) or ((FNEB7-bin-1.genome.CDS.2608 or FNEB7-bin-1.genome.CDS.2515)).
- H2O [cytosol_0] + ATP [cytosol_0] + Spermidine [extracellular_0] => ADP [cytosol_0] + Phosphate [cytosol_0] + H+ [cytosol_0] + Spermidine [cytosol_0]. spermidine transport via ABC system (EC 3.6.3.31), encoded by (FNEB7-bin-1.genome.CDS.1822) and (FNEB7-bin-1.genome.CDS.1824) and (FNEB7-bin-1.genome.CDS.2727) and (FNEB7-bin-1.genome.CDS.2728) and (FNEB7-bin-1.genome.CDS.1823) and (FNEB7-bin-1.genome.CDS.2729) and (FNEB7-bin-1.genome.CDS.2677 or FNEB7-bin-1.genome.CDS.2730).
- H2O [cytosol_0] + ATP [cytosol_0] + Gly-Cys [extracellular_0] => ADP [cytosol_0] + Phosphate [cytosol_0] + H+ [cytosol_0] + Gly-Cys [cytosol_0]. Gly-Cys ABC transporters (EC 3.A.1.5.-), encoded by ((FNEB7-bin-1.genome.CDS.2611)) or ((FNEB7-bin-1.genome.CDS.2888)) or ((FNEB7-bin-1.genome.CDS.2515 or FNEB7-bin-1.genome.CDS.2608)).
- H2O [cytosol_0] + ATP [cytosol_0] + Putrescine [extracellular_0] => ADP [cytosol_0] + Phosphate [cytosol_0] + H+ [cytosol_0] + Putrescine [cytosol_0]. putrescine transport via ABC system (EC 3.6.3.31), encoded by (FNEB7-bin-1.genome.CDS.2729) and (FNEB7-bin-1.genome.CDS.2730 or FNEB7-bin-1.genome.CDS.2677) and (FNEB7-bin-1.genome.CDS.1823) and (FNEB7-bin-1.genome.CDS.2727) and (FNEB7-bin-1.genome.CDS.2728) and (FNEB7-bin-1.genome.CDS.1822) and (FNEB7-bin-1.genome.CDS.1824).
- NADH [cytosol_0] + 4.5 H+ [cytosol_0] + Ubiquinone-8 [cytosol_0] <=> NAD [cytosol_0] + 3.5 H+ [extracellular_0] + Ubiquinol-8 [cytosol_0]. NADH dehydrogenase (ubiquinone-8 & 3.5 protons) (EC 1.6.5.3), encoded by (FNEB7-bin-1.genome.CDS.2209) and (FNEB7-bin-1.genome.CDS.2199) and (FNEB7-bin-1.genome.CDS.2208) and (FNEB7-bin-1.genome.CDS.2206) and (FNEB7-bin-1.genome.CDS.2205) and (FNEB7-bin-1.genome.CDS.2201) and (FNEB7-bin-1.genome.CDS.2203) and (FNEB7-bin-1.genome.CDS.2197) and (FNEB7-bin-1.genome.CDS.2204) and (FNEB7-bin-1.genome.CDS.2207) and (FNEB7-bin-1.genome.CDS.2196) and (FNEB7-bin-1.genome.CDS.2200) and (FNEB7-bin-1.genome.CDS.2198) and (FNEB7-bin-1.genome.CDS.2202).
- H2O [cytosol_0] + ATP [cytosol_0] + Gly-Gln [extracellular_0] => ADP [cytosol_0] + Phosphate [cytosol_0] + H+ [cytosol_0] + Gly-Gln [cytosol_0]. oligopeptide transporting ATPase (EC 3.6.3.23, 3.A.1.5.-), encoded by ((FNEB7-bin-1.genome.CDS.2611)) or ((FNEB7-bin-1.genome.CDS.2888)) or ((FNEB7-bin-1.genome.CDS.2608 or FNEB7-bin-1.genome.CDS.2515)).
- H+ [extracellular_0] + Allantoin [extracellular_0] <=> H+ [cytosol_0] + Allantoin [cytosol_0]. allantoin transport in via proton symport, encoded by FNEB7-bin-1.genome.CDS.2014 or FNEB7-bin-1.genome.CDS.2076.
- H2O [cytosol_0] + ATP [cytosol_0] + Amylotriose [extracellular_0] => ADP [cytosol_0] + Phosphate [cytosol_0] + H+ [cytosol_0] + Amylotriose [cytosol_0]. ATP phosphohydrolase disaccharide importing (EC 3.6.3.18), encoded by (FNEB7-bin-1.genome.CDS.2381) and (FNEB7-bin-1.genome.CDS.2232).
- H2O [cytosol_0] + ATP [cytosol_0] + Vitamin B12r [extracellular_0] => ADP [cytosol_0] + Phosphate [cytosol_0] + H+ [cytosol_0] + Vitamin B12r [cytosol_0]. ATP phosphohydrolase vitamin B12 importing (EC 3.6.3.33), encoded by (FNEB7-bin-1.genome.CDS.1845) and (FNEB7-bin-1.genome.CDS.1844).
- H+ [extracellular_0] + Cytosine [extracellular_0] <=> H+ [cytosol_0] + Cytosine [cytosol_0]. cytosine transport in via proton symport, encoded by FNEB7-bin-1.genome.CDS.2014 or FNEB7-bin-1.genome.CDS.2076.
- H+ [extracellular_0] + Thiamin [extracellular_0] <=> H+ [cytosol_0] + Thiamin [cytosol_0]. Thiamine transporter, encoded by FNEB7-bin-1.genome.CDS.2076 or FNEB7-bin-1.genome.CDS.2014.
- H2O [cytosol_0] + ATP [cytosol_0] + Thyminose [extracellular_0] => ADP [cytosol_0] + Phosphate [cytosol_0] + H+ [cytosol_0] + Thyminose [cytosol_0]. monosaccharide transporting ATPase (EC 3.6.3.17), encoded by FNEB7-bin-1.genome.CDS.2528.
- H2O [cytosol_0] + ATP [cytosol_0] + Maltose [extracellular_0] => ADP [cytosol_0] + Phosphate [cytosol_0] + H+ [cytosol_0] + Maltose [cytosol_0]. Maltose-ABC transport (EC 3.6.3.18, 3.6.3.19, 3.A.1.1.-), encoded by ((FNEB7-bin-1.genome.CDS.2232)) or ((FNEB7-bin-1.genome.CDS.2381)).
- H2O [cytosol_0] + ATP [cytosol_0] + Gly-Tyr [extracellular_0] => ADP [cytosol_0] + Phosphate [cytosol_0] + H+ [cytosol_0] + Gly-Tyr [cytosol_0]. Gly-Try ABC transporters (EC 3.A.1.5.-), encoded by ((FNEB7-bin-1.genome.CDS.2611)) or ((FNEB7-bin-1.genome.CDS.2888)) or ((FNEB7-bin-1.genome.CDS.2515 or FNEB7-bin-1.genome.CDS.2608)).
- H2O [cytosol_0] + ATP [cytosol_0] + Sulfate [extracellular_0] => ADP [cytosol_0] + Phosphate [cytosol_0] + Sulfate [cytosol_0] + H+ [cytosol_0]. sulfate transporting ATPase (EC 3.6.3.25), encoded by FNEB7-bin-1.genome.CDS.2192.
- Sulfate [extracellular_0] + H+ [extracellular_0] <=> Sulfate [cytosol_0] + H+ [cytosol_0]. sulfate transport in via proton symport (EC 2.A.53.-.-), encoded by FNEB7-bin-1.genome.CDS.2318.
- H2O [cytosol_0] + ATP [cytosol_0] + fe3 [extracellular_0] => ADP [cytosol_0] + Phosphate [cytosol_0] + H+ [cytosol_0] + fe3 [cytosol_0]. ATP phosphohydrolase ferric ion transporting (EC 3.6.3.30, 7.2.2.e), encoded by unknown gene.
- H+ [cytosol_0] + Na+ [extracellular_0] <=> H+ [extracellular_0] + Na+ [cytosol_0]. Proton sodium antiport, encoded by FNEB7-bin-1.genome.CDS.2661.
- Mn2+ [extracellular_0] + H+ [extracellular_0] => Mn2+ [cytosol_0] + H+ [cytosol_0]. manganese transport in via proton symport (EC 2.A.55.-.-), encoded by FNEB7-bin-1.genome.CDS.2254.
- Co2+ [cytosol_0] <=> Co2+ [extracellular_0]. cobalt transport in/out via permease (no H+), encoded by FNEB7-bin-1.genome.CDS.2291.
- H2O [cytosol_0] + ATP [cytosol_0] + Ala-Leu [extracellular_0] => ADP [cytosol_0] + Phosphate [cytosol_0] + H+ [cytosol_0] + Ala-Leu [cytosol_0]. oligopeptide transporting ATPase (EC 3.6.3.23, 3.A.1.5.-), encoded by ((FNEB7-bin-1.genome.CDS.2611)) or ((FNEB7-bin-1.genome.CDS.2888)) or ((FNEB7-bin-1.genome.CDS.2608 or FNEB7-bin-1.genome.CDS.2515)).
- H2O [cytosol_0] + ATP [cytosol_0] + gly-asp-L [extracellular_0] => ADP [cytosol_0] + Phosphate [cytosol_0] + H+ [cytosol_0] + gly-asp-L [cytosol_0]. oligopeptide transporting ATPase (EC 3.6.3.23), encoded by ((FNEB7-bin-1.genome.CDS.2611)) or ((FNEB7-bin-1.genome.CDS.2888)) or ((FNEB7-bin-1.genome.CDS.2515 or FNEB7-bin-1.genome.CDS.2608)).
- 0.5 O2 [cytosol_0] + 2 H+ [cytosol_0] + Menaquinol 8 [cytosol_0] => H2O [cytosol_0] + 2 H+ [extracellular_0] + Menaquinone 8 [cytosol_0]. cytochrome oxidase bd (menaquinol-8: 2 protons), encoded by ((FNEB7-bin-1.genome.CDS.2509 or FNEB7-bin-1.genome.CDS.1858)) or ((FNEB7-bin-1.genome.CDS.1460)) or ((FNEB7-bin-1.genome.CDS.1859)) or ((FNEB7-bin-1.genome.CDS.1461)).
- H2O [cytosol_0] + ATP [cytosol_0] + gly-pro-L [extracellular_0] => ADP [cytosol_0] + Phosphate [cytosol_0] + H+ [cytosol_0] + gly-pro-L [cytosol_0]. Dipeptide transport via ABC system (gly-pro-L) (EC 3.A.1.5.-), encoded by ((FNEB7-bin-1.genome.CDS.2611)) or ((FNEB7-bin-1.genome.CDS.2888)) or ((FNEB7-bin-1.genome.CDS.2515 or FNEB7-bin-1.genome.CDS.2608)).
- 0.5 O2 [cytosol_0] + 6 H+ [cytosol_0] + 2 Cytochrome c2+ [cytosol_0] <=> H2O [cytosol_0] + 4 H+ [extracellular_0] + 2 Cytochrome c3+ [cytosol_0]. cytochrome-c oxidase (H+/e- = 2) (EC 1.9.3.1), encoded by (FNEB7-bin-1.genome.CDS.1854 or FNEB7-bin-1.genome.CDS.2020) and (FNEB7-bin-1.genome.CDS.1853) and (FNEB7-bin-1.genome.CDS.1861).
- H2O [cytosol_0] + ATP [cytosol_0] + H2S2O3 [extracellular_0] => ADP [cytosol_0] + Phosphate [cytosol_0] + H+ [cytosol_0] + H2S2O3 [cytosol_0]. thiosulfate transport via ABC system (EC 3.6.3.25, 7.3.2.d), encoded by FNEB7-bin-1.genome.CDS.2192.
- H2O [cytosol_0] + ATP [cytosol_0] + Maltohexaose [extracellular_0] => ADP [cytosol_0] + Phosphate [cytosol_0] + H+ [cytosol_0] + Maltohexaose [cytosol_0]. maltohexaose transport via ABC system, encoded by ((FNEB7-bin-1.genome.CDS.2381)) or ((FNEB7-bin-1.genome.CDS.2232)).
- H2O [cytosol_0] + ATP [cytosol_0] + Gly-Leu [extracellular_0] => ADP [cytosol_0] + Phosphate [cytosol_0] + H+ [cytosol_0] + Gly-Leu [cytosol_0]. Gly-Leu ABC transporters (EC 3.A.1.5.-), encoded by ((FNEB7-bin-1.genome.CDS.2611)) or ((FNEB7-bin-1.genome.CDS.2888)) or ((FNEB7-bin-1.genome.CDS.2515 or FNEB7-bin-1.genome.CDS.2608)).
- H2O [cytosol_0] + ATP [cytosol_0] + L-Isoleucine [extracellular_0] => ADP [cytosol_0] + Phosphate [cytosol_0] + H+ [cytosol_0] + L-Isoleucine [cytosol_0]. nonpolar amino acid transporting ATPase (EC 3.6.3.22), encoded by ((FNEB7-bin-1.genome.CDS.2425)) or ((FNEB7-bin-1.genome.CDS.2423)) or ((FNEB7-bin-1.genome.CDS.2424)) or ((FNEB7-bin-1.genome.CDS.2422)).
- H2O [cytosol_0] + ATP [cytosol_0] + BIOT [extracellular_0] => ADP [cytosol_0] + Phosphate [cytosol_0] + H+ [cytosol_0] + BIOT [cytosol_0]. Biotin ABC transporter, encoded by FNEB7-bin-1.genome.CDS.2071.
- H+ [extracellular_0] + K+ [cytosol_0] <=> H+ [cytosol_0] + K+ [extracellular_0]. potassium transport out via proton antiport (EC 2.A.37.-.-), encoded by FNEB7-bin-1.genome.CDS.1795 or FNEB7-bin-1.genome.CDS.355.
- O2 [extracellular_0] <=> O2 [cytosol_0]. O2 transport via diffusion, encoded by unknown gene.
- H2O [cytosol_0] + ATP [cytosol_0] + Vitamin B12 [extracellular_0] => ADP [cytosol_0] + Phosphate [cytosol_0] + H+ [cytosol_0] + Vitamin B12 [cytosol_0]. Vitamin ABC transport, encoded by (FNEB7-bin-1.genome.CDS.1845) and (FNEB7-bin-1.genome.CDS.1844).
- H2O [cytosol_0] + ATP [cytosol_0] + gly-glu-L [extracellular_0] => ADP [cytosol_0] + Phosphate [cytosol_0] + H+ [cytosol_0] + gly-glu-L [cytosol_0]. Dipeptide transport via ABC system (gly-glu), encoded by ((FNEB7-bin-1.genome.CDS.2611)) or ((FNEB7-bin-1.genome.CDS.2888)) or ((FNEB7-bin-1.genome.CDS.2608 or FNEB7-bin-1.genome.CDS.2515)).
- H2O [cytosol_0] + ATP [cytosol_0] + Ala-Gln [extracellular_0] => ADP [cytosol_0] + Phosphate [cytosol_0] + H+ [cytosol_0] + Ala-Gln [cytosol_0]. oligopeptide transporting ATPase (EC 3.6.3.23, 3.A.1.5.-), encoded by ((FNEB7-bin-1.genome.CDS.2611)) or ((FNEB7-bin-1.genome.CDS.2888)) or ((FNEB7-bin-1.genome.CDS.2608 or FNEB7-bin-1.genome.CDS.2515)).
- H+ [extracellular_0] + Uracil [extracellular_0] <=> H+ [cytosol_0] + Uracil [cytosol_0]. Uracil permease (EC 2.A.40.-.-), encoded by FNEB7-bin-1.genome.CDS.2076 or FNEB7-bin-1.genome.CDS.2014.
- H2O [cytosol_0] + ATP [cytosol_0] + met-L-ala-L [extracellular_0] => ADP [cytosol_0] + Phosphate [cytosol_0] + H+ [cytosol_0] + met-L-ala-L [cytosol_0]. Dipeptide transport via ABC system (met-ala) (EC 3.A.1.5.-), encoded by ((FNEB7-bin-1.genome.CDS.2611)) or ((FNEB7-bin-1.genome.CDS.2888)) or ((FNEB7-bin-1.genome.CDS.2515 or FNEB7-bin-1.genome.CDS.2608)).
- H2O [cytosol_0] + ATP [cytosol_0] + L-Valine [extracellular_0] => ADP [cytosol_0] + Phosphate [cytosol_0] + H+ [cytosol_0] + L-Valine [cytosol_0]. nonpolar amino acid transporting ATPase (EC 3.6.3.22), encoded by ((FNEB7-bin-1.genome.CDS.2425)) or ((FNEB7-bin-1.genome.CDS.2423)) or ((FNEB7-bin-1.genome.CDS.2424)) or ((FNEB7-bin-1.genome.CDS.2422)).
- H2O [cytosol_0] + ATP [cytosol_0] + gly-asn-L [extracellular_0] => ADP [cytosol_0] + Phosphate [cytosol_0] + H+ [cytosol_0] + gly-asn-L [cytosol_0]. Dipeptide transport via ABC system (gly-asn) (EC 3.A.1.5.-), encoded by ((FNEB7-bin-1.genome.CDS.2611)) or ((FNEB7-bin-1.genome.CDS.2888)) or ((FNEB7-bin-1.genome.CDS.2608 or FNEB7-bin-1.genome.CDS.2515)).
- H2O [cytosol_0] + ATP [cytosol_0] + Ala-His [extracellular_0] => ADP [cytosol_0] + Phosphate [cytosol_0] + H+ [cytosol_0] + Ala-His [cytosol_0]. oligopeptide transporting ATPase (EC 3.6.3.23, 3.A.1.5.-), encoded by ((FNEB7-bin-1.genome.CDS.2611)) or ((FNEB7-bin-1.genome.CDS.2888)) or ((FNEB7-bin-1.genome.CDS.2515 or FNEB7-bin-1.genome.CDS.2608)).
- CO2 [extracellular_0] <=> CO2 [cytosol_0]. CO2 transporter via diffusion, encoded by unknown gene.
- H2O [cytosol_0] + ATP [cytosol_0] + Mg [extracellular_0] => ADP [cytosol_0] + Phosphate [cytosol_0] + H+ [cytosol_0] + Mg [cytosol_0]. Mg2 importing ATPase (EC 3.6.3.2, 7.2.2.m), encoded by unknown gene.
- Mg [cytosol_0] <=> Mg [extracellular_0]. magnesium transport in/out via permease (no H+) (EC 1.A.35.-.-), encoded by FNEB7-bin-1.genome.CDS.2291.
- H2O [cytosol_0] + ATP [cytosol_0] + D-Ribose [extracellular_0] => ADP [cytosol_0] + Phosphate [cytosol_0] + H+ [cytosol_0] + D-Ribose [cytosol_0]. monosaccharide transporting ATPase (EC 3.6.3.17), encoded by FNEB7-bin-1.genome.CDS.2528.
- H2O [cytosol_0] + ATP [cytosol_0] + D-Ribose [cytosol_0] => ADP [cytosol_0] + Phosphate [cytosol_0] + H+ [cytosol_0] + D-Ribose [extracellular_0]. D-ribose transport out via ABC system (EC 3.A.1.2.-), encoded by FNEB7-bin-1.genome.CDS.2528.

Genes: FNEB7-bin-1.genome.CDS.1460, FNEB7-bin-1.genome.CDS.2737, FNEB7-bin-1.genome.CDS.2738, FNEB7-bin-1.genome.CDS.2739, FNEB7-bin-1.genome.CDS.2611, FNEB7-bin-1.genome.CDS.2888, FNEB7-bin-1.genome.CDS.2515, FNEB7-bin-1.genome.CDS.2608, FNEB7-bin-1.genome.CDS.1845, FNEB7-bin-1.genome.CDS.1844, FNEB7-bin-1.genome.CDS.2753, FNEB7-bin-1.genome.CDS.2752, FNEB7-bin-1.genome.CDS.2754, FNEB7-bin-1.genome.CDS.2425, FNEB7-bin-1.genome.CDS.2423, FNEB7-bin-1.genome.CDS.2424, FNEB7-bin-1.genome.CDS.2422, FNEB7-bin-1.genome.CDS.1780, FNEB7-bin-1.genome.CDS.1816, FNEB7-bin-1.genome.CDS.1705, FNEB7-bin-1.genome.CDS.1708, FNEB7-bin-1.genome.CDS.1707, FNEB7-bin-1.genome.CDS.1706, FNEB7-bin-1.genome.CDS.1461, FNEB7-bin-1.genome.CDS.1859, FNEB7-bin-1.genome.CDS.2509, FNEB7-bin-1.genome.CDS.1858, FNEB7-bin-1.genome.CDS.1462, FNEB7-bin-1.genome.CDS.1822, FNEB7-bin-1.genome.CDS.1824, FNEB7-bin-1.genome.CDS.2727, FNEB7-bin-1.genome.CDS.2728, FNEB7-bin-1.genome.CDS.1823, FNEB7-bin-1.genome.CDS.2729, FNEB7-bin-1.genome.CDS.2677, FNEB7-bin-1.genome.CDS.2730, FNEB7-bin-1.genome.CDS.2209, FNEB7-bin-1.genome.CDS.2199, FNEB7-bin-1.genome.CDS.2208, FNEB7-bin-1.genome.CDS.2206, FNEB7-bin-1.genome.CDS.2205, FNEB7-bin-1.genome.CDS.2201, FNEB7-bin-1.genome.CDS.2203, FNEB7-bin-1.genome.CDS.2197, FNEB7-bin-1.genome.CDS.2204, FNEB7-bin-1.genome.CDS.2207, FNEB7-bin-1.genome.CDS.2196, FNEB7-bin-1.genome.CDS.2200, FNEB7-bin-1.genome.CDS.2198, FNEB7-bin-1.genome.CDS.2202, FNEB7-bin-1.genome.CDS.2014, FNEB7-bin-1.genome.CDS.2076, FNEB7-bin-1.genome.CDS.2381, FNEB7-bin-1.genome.CDS.2232, FNEB7-bin-1.genome.CDS.2528, FNEB7-bin-1.genome.CDS.2192, FNEB7-bin-1.genome.CDS.2661, FNEB7-bin-1.genome.CDS.2254, FNEB7-bin-1.genome.CDS.2291, FNEB7-bin-1.genome.CDS.2318, FNEB7-bin-1.genome.CDS.1854, FNEB7-bin-1.genome.CDS.2020, FNEB7-bin-1.genome.CDS.1853, FNEB7-bin-1.genome.CDS.1861, FNEB7-bin-1.genome.CDS.2071, FNEB7-bin-1.genome.CDS.1795, FNEB7-bin-1.genome.CDS.355